Pentose phosphate pathway in Gardnerella vaginalis
Subsystem of 2702.329 (emmamglass/Gardnerella_Pangenome), a genome-scale metabolic model of Gardnerella vaginalis. It holds 17 reactions and 24 genes.
The model file names no subsystems; reactions are grouped by the subsystem or pathway that their identifiers have in BiGG, VMH, KEGG or MetaCyc, so a group may be only a fragment of its pathway.
Gene identifiers with a prefix, such as gvh:HMPREF9231_0080, appear to be sequence matches in KEGG and can belong to other species.

- D-Ribose + ATP <=> ribose-5-phosphate + ADP + H+ in the cytosol. Ribokinase (EC 2.7.1.15), encoded by gvh:HMPREF9231_0080 or mbj:KQ51_01759 or gvg:HMPREF0421_21161 or gvh:HMPREF9231_0149 or phau:PH4a_17015.
- ribose-5-phosphate <=> D-Ribulose5-phosphate in the cytosol. 5-phosphoribose isomerase (EC 5.3.1.6), encoded by gvh:HMPREF9231_1170.
- 6-Phospho-D-gluconate + NADP <=> CO2 + D-Ribulose5-phosphate + NADPH in the cytosol. Phosphogluconate Dehydrogenase (Decarboxylating) (EC 1.1.1.351, 1.1.1.44), encoded by gvg:HMPREF0421_20299 or gvh:HMPREF9231_0192 or snu:SPNA45_01674.
- D-Ribulose5-phosphate <=> D-Xylulose5-phosphate in the cytosol. Erythrose-4-Phosphate Epimerase (EC 5.1.3.1), encoded by gvh:HMPREF9231_0758.
- D-Xylulose5-phosphate + Phosphate => H2O + Glyceraldehyde3-phosphate + Acetylphosphate in the cytosol. D-Xylulose 5-Phosphate D-Glyceraldehyde-3-Phosphate-Lyase (Adding Phosphate; Acetyl-Phosphate-Forming) (EC 4.1.2.22, 4.1.2.9), encoded by gvg:HMPREF0421_20576.
- Sedoheptulose7-phosphate + Glyceraldehyde3-phosphate <=> D-fructose-6-phosphate + D-Erythrose4-phosphate in the cytosol. Transaldolase (EC 2.2.1.2), encoded by gvg:HMPREF0421_20790.
- D-Xylulose5-phosphate + D-Erythrose4-phosphate <=> Glyceraldehyde3-phosphate + 6-O-phosphonato-beta-D-fructofuranose in the cytosol. D-Fructose 6-phosphate:D-glyceraldehyde-3-phosphate glycolaldehyde transferase (EC 2.2.1.1), encoded by gvh:HMPREF9231_0780 or apv:Apar_0129.
- alpha-D-Ribose 5-phosphate + D-Xylulose5-phosphate <=> Glyceraldehyde3-phosphate + Sedoheptulose7-phosphate in the cytosol. Transketolase (EC 2.2.1.1), encoded by gvh:HMPREF9231_0780 or apv:Apar_0129.
- deoxyribose-5-phosphate <=> Acetaldehyde + Glyceraldehyde3-phosphate in the cytosol. 2-Deoxy-D-Ribose-5-Phosphate Acetaldehyde-Lyase (D-Glyceraldehyde-3-Phosphate-Forming) (EC 4.1.2.4), encoded by gvh:HMPREF9231_0152.
- D-arabino-6-Phospho-hex-3-ulose <=> 6-O-phosphonato-beta-D-fructofuranose in the cytosol. D-Arabino-Hex-3-Ulose-6-Phosphate Isomerase (EC 5.3.1.27), encoded by gvg:HMPREF0421_21239.
- ATP + ribose-5-phosphate <=> AMP + H+ + PRPP in the cytosol. 5-phosphoribose pyrophosphorylase (EC 2.7.6.1), encoded by gvh:HMPREF9231_0708 or gvg:HMPREF0421_21160.
- NADP + beta-D-Glucose 6-phosphate <=> 6-phospho-D-glucono-1-5-lactone + NADPH + H+ in the cytosol. 6-phosphoglucose dehydrogenase (EC 1.1.1.49), encoded by gvg:HMPREF0421_21326.
- H2O + 6-phospho-D-glucono-1-5-lactone <=> H+ + 6-Phospho-D-gluconate in the cytosol. 6-Phosphogluconolactonase (EC 3.1.1.31), encoded by gvg:HMPREF0421_21328.
- GLCN + ATP <=> ADP + H+ + 6-Phospho-D-gluconate in the cytosol. Gluconokinase (EC 2.7.1.12), encoded by gvg:HMPREF0421_20297.
- Ribose 1-phosphate <=> alpha-D-Ribose 5-phosphate in the cytosol. Phosphoglucomutase (EC 5.4.2.2, 5.4.2.7), encoded by gvg:HMPREF0421_20388 or jaz:YQ44_22100 or stur:STURON_00823.
- deoxyribose-1-phosphate <=> deoxyribose-5-phosphate in the cytosol. 2-Deoxy-D-ribose 1-phosphate 1,5-phosphomutase (EC 5.4.2.7), encoded by jaz:YQ44_22100.
- deoxyribose-5-phosphate + ADP + H+ <=> Thyminose + ATP in the cytosol. Deoxyribokinase (EC 2.7.1.15), encoded by gvh:HMPREF9231_0080 or mbj:KQ51_01759 or gvg:HMPREF0421_21161 or gvh:HMPREF9231_0149 or phau:PH4a_17015.